Cardiolipin Biosynthesis CL(22:5(7Z,10Z,13Z,16Z,19Z)/18:4(6Z,9Z,12Z,15Z)/18:4(6Z,9Z,12Z,15Z)/22:5(4Z,7Z,10Z,13Z,16Z)) (SMP0708966)

Organism: Rattus norvegicus
Category: Metabolite Pathway / Metabolic

Description
Cardiolipin (CL) is an important component of the inner mitochondrial membrane where it constitutes about 20% of the total lipid composition. It is essential for the optimal function of numerous enzymes that are involved in mitochondrial energy metabolism (Wikipedia). Cardiolipin biosynthesis occurs mainly in the mitochondria, but there also exists an alternative synthesis route for CDP-diacylglycerol that takes place in the endoplasmic reticulum. This second route may supplement this pathway. All membrane-localized enzymes are coloured dark green in the image. First, dihydroxyacetone phosphate (or glycerone phosphate) from glycolysis is used by the cytosolic enzyme glycerol-3-phosphate dehydrogenase [NAD(+)] to synthesize sn-glycerol 3-phosphate. Second, the mitochondrial outer membrane enzyme glycerol-3-phosphate acyltransferase esterifies an acyl-group to the sn-1 position of sn-glycerol 3-phosphate to form 1-acyl-sn-glycerol 3-phosphate (lysophosphatidic acid or LPA). Third, the enzyme 1-acyl-sn-glycerol-3-phosphate acyltransferase converts LPA into phosphatidic acid (PA or 1,2-diacyl-sn-glycerol 3-phosphate) by esterifying an acyl-group to the sn-2 position of the glycerol backbone. PA is then transferred to the inner mitochondrial membrane to continue cardiolipin synthesis. Fourth, magnesium-dependent phosphatidate cytidylyltransferase catalyzes the conversion of PA into CDP-diacylglycerol. Fifth, CDP-diacylglycerol--glycerol-3-phosphate 3-phosphatidyltransferase synthesizes phosphatidylglycerophosphate (PGP). Sixth, phosphatidylglycerophosphatase and protein-tyrosine phosphatase dephosphorylates PGP to form phosphatidylglycerol (PG). Last, cardiolipin synthase catalyzes the synthesis of cardiolipin by transferring a phosphatidyl group from a second CDP-diacylglycerol to PG. It requires a divalent metal cation cofactor.

References
PMID 15057822, PMID 22673903, PMID 15489334, PMID 15632090